One subsystem of Gut microbiome atlas model msp_0564, a genome-scale metabolic model of [Fusobacterium] sp. CAG:439 (metagenomic species pangenome msp_0564): 7 reactions.
The model file names no subsystems; reactions are grouped by the subsystem or pathway that their identifiers have in BiGG, VMH, KEGG or MetaCyc, so a group may be only a fragment of its pathway.

- NAD + Sorbitol <=> NADH + H+ + D-Fructose in the cytosol. D-Glucitol:NAD+ 2-oxidoreductase (EC 1.1.1.14, 1.1.1.15), no gene assigned.
- D-mannose-6-phosphate <=> D-Mannose1-phosphate in the cytosol. D-Mannose 6-phosphate 1,6-phosphomutase (EC 5.4.2.8), no gene assigned.
- GTP + D-Mannose1-phosphate <=> PPi + GDP-mannose in the cytosol. GTP:alpha-D-mannose-1-phosphate guanylyltransferase (EC 2.7.7.13), no gene assigned.
- L-Fuculose1-phosphate <=> Glycerone-phosphate + L-Lactaldehyde in the cytosol. L-Fuculose-1-phosphate lactaldehyde-lyase (EC 4.1.2.17), no gene assigned.
- D-fructose-1-phosphate => Glycerone-phosphate + D-Glyceraldehyde in the cytosol. D-Fructose 1-phosphate D-glyceraldehyde-3-phosphate-lyase (EC 4.1.2.13), no gene assigned.
- FAD + Sorbitol <=> L-Sorbose + FADH2 in the cytosol. D-Sorbitol:(acceptor) 1-oxidoreductase (EC 1.1.99.21), no gene assigned.
- NADPH + H+ + GDP-4-dehydro-D-rhamnose => NADP + GDP-L-fucose in the cytosol. GDP-L-fucose:NADP+ 4-oxidoreductase (3,5-epimerizing) (EC 1.1.1.271), no gene assigned.

Subsystem: Fructose and mannose metabolism